One subsystem of AGORA2 Klebsiella pneumoniae 342, a genome-scale metabolic model of Klebsiella pneumoniae 342, version 2.01: 4 reactions.
Reactions are grouped by the subsystem they have in other AGORA2 strains.

1. 5-aminosalicylic acid ABC transporter, periplasmatic
   5-Aminosalicylic Acid (Mesalamine) [periplasm] + ATP [cytoplasm] + Water [cytoplasm] => 5-Aminosalicylic Acid (Mesalamine) [cytoplasm] + ADP [cytoplasm] + proton [cytoplasm] + hydrogenphosphate [cytoplasm]

2. N-Acetyl-5-Aminosalicylic Acid ABC transporter, periplasmatic
   N-Acetyl-5-Aminosalicylic Acid [cytoplasm] + ATP [cytoplasm] + Water [cytoplasm] => N-Acetyl-5-Aminosalicylic Acid [periplasm] + ADP [cytoplasm] + proton [cytoplasm] + hydrogenphosphate [cytoplasm]

3. N-Acetylisoniazid ABC transporter, periplasmatic
   N-Acetylisoniazid [cytoplasm] + ATP [cytoplasm] + Water [cytoplasm] => N-Acetylisoniazid [periplasm] + ADP [cytoplasm] + proton [cytoplasm] + hydrogenphosphate [cytoplasm]

4. Isoniazid ABC transporter, periplasmatic
   ATP [cytoplasm] + Water [cytoplasm] + Isoniazid [periplasm] => ADP [cytoplasm] + proton [cytoplasm] + Isoniazid [cytoplasm] + hydrogenphosphate [cytoplasm]

Subsystem: Transport